AGORA2 Streptococcus pneumoniae EU NP02: Alanine and aspartate metabolism
Organism: Streptococcus pneumoniae EU NP02
8 reactions and 9 genes.

1. L-alanine dehydrogenase (ALAD_L), EC 1.4.1.1
   L-alanine + Water + Nicotinamide adenine dinucleotide → proton + Nicotinamide adenine dinucleotide - reduced + Ammonium + Pyruvate  (cytosol)
   Genes: 760878.3.1291.peg or 760878.3.1292.peg or 760878.3.1293.peg

2. Alanine Racemase (ALAR), EC 5.1.1.1
   L-alanine ⇌ D-alanine  (cytosol)
   Genes: 760878.3.913.peg
   Rhea 20252; KEGG R00401; MetaNetX MNXR95693

3. D-alanine--D-alanine ligase (EC 6.3.2.4) (ALAALA)
   2 D-alanine + ATP → ADP + D-Alanyl-D-alanine + proton + hydrogenphosphate  (cytosol)
   MetaNetX MNXR614

4. Argininosuccinate Lyase (ARGSL), EC 4.3.2.1
   N(omega)-(L-Arginino)succinate ⇌ L-arginine + Fumarate  (cytosol)
   Genes: 760878.3.41_25.peg
   Rhea 24023; KEGG R01086; MetaNetX MNXR95948

5. Argininosuccinate Synthase (ARGSS), EC 6.3.4.5
   L-aspartate + ATP + L-citrulline → AMP + N(omega)-(L-Arginino)succinate + proton + Diphosphate  (cytosol)
   Genes: 760878.3.107_23.peg
   Rhea 10935; KEGG R01954; MetaNetX MNXR95949

6. asparagine synthetase (ASNS2), EC 6.3.1.1
   L-aspartate + ATP + Ammonium → AMP + L-asparagine + proton + Diphosphate  (cytosol)
   Genes: 760878.3.1907.peg
   MetaNetX MNXR81756

7. L-Asparagine Amidohydrolase / Cyanoamino Acid Metabolism / Nitrogen Metabolism Ec:3.5.1.1 Ec:3.5.1.38 (r0127)
   L-asparagine + Water → L-aspartate + Ammonium  (cytosol)
   Genes: 760878.3.1934_15.peg
   MetaNetX MNXR81754

8. Aspartate Transaminase (ASPTA), EC 2.6.1.1
   2-Oxoglutarate + L-aspartate ⇌ L-glutamate + Oxaloacetate  (cytosol)
   Genes: 760878.3.1069.peg
   Rhea 21827; KEGG R00355; MetaNetX MNXR96079